Peptide metabolism in Mycobacterium abscessus subsp bolletii 50594
Subsystem of AGORA2 Mycobacterium abscessus subsp bolletii 50594, a genome-scale metabolic model of Mycobacterium abscessus subsp bolletii 50594, version 2.01. It holds 18 reactions and 5 genes.
Reactions are grouped by the subsystem they have in other AGORA2 strains.

1. Hydrolysis of L-alanyl-L-aspartate, EC 3.4.11.23
   L-alanyl-L-aspartate + H2O <=> L-alanine + L-aspartate  (cytoplasm)
   Genes: MASS_RS15850 or MASS_RS19275 or MASS_RS10045 or MASS_RS14225 or MASS_RS08685
   MetaNetX MNXR63966

2. Hydrolysis of L-alanyl-L-glutamine, EC 3.4.11.23
   L-alanyl-L-glutamine + H2O <=> L-alanine + L-glutamine  (cytoplasm)
   Genes: MASS_RS19275 or MASS_RS15850 or MASS_RS10045 or MASS_RS14225 or MASS_RS08685
   MetaNetX MNXR63967

3. Hydrolysis of L-alanyl-L-glutamate, EC 3.4.11.23
   L-alanyl-L-glutamate + H2O <=> L-alanine + L-glutamate  (cytoplasm)
   Genes: MASS_RS19275 or MASS_RS15850 or MASS_RS10045 or MASS_RS14225 or MASS_RS08685
   MetaNetX MNXR46338

4. Hydrolysis of L-alanylglycine, EC 3.4.11.23
   L-alanylglycine + H2O <=> L-alanine + Glycine  (cytoplasm)
   Genes: MASS_RS15850 or MASS_RS19275 or MASS_RS10045 or MASS_RS14225 or MASS_RS08685
   MetaNetX MNXR63968

5. Hydrolysis of L-alanyl-L-histidine, EC 3.4.11.23
   L-alanyl-L-histidine + H2O <=> L-alanine + L-histidine  (cytoplasm)
   Genes: MASS_RS19275 or MASS_RS15850 or MASS_RS10045 or MASS_RS14225 or MASS_RS08685
   MetaNetX MNXR63969

6. Hydrolysis of L-alanyl-L-leucine, EC 3.4.11.23
   L-alanyl-L-leucine + H2O <=> L-alanine + L-leucine  (cytoplasm)
   Genes: MASS_RS15850 or MASS_RS19275 or MASS_RS10045 or MASS_RS14225 or MASS_RS08685
   MetaNetX MNXR14387

7. Hydrolysis of L-alanyl-L-threonine, EC 3.4.11.23
   L-alanyl-L-threonine + H2O <=> L-alanine + L-threonine  (cytoplasm)
   Genes: MASS_RS19275 or MASS_RS15850 or MASS_RS10045 or MASS_RS14225 or MASS_RS08685
   MetaNetX MNXR80879

8. Hydrolysis of L-methionyl-L-alanine, EC 3.4.11.23
   H2O + L-methionyl-L-alanine <=> L-alanine + L-methionine  (cytoplasm)
   Genes: MASS_RS15850 or MASS_RS19275 or MASS_RS10045 or MASS_RS14225 or MASS_RS08685
   MetaNetX MNXR80876

9. Hydrolysis of Glycyl-L-methionine, EC 3.4.11.23
   Glycyl-L-methionine + H2O <=> Glycine + L-methionine  (cytoplasm)
   Genes: MASS_RS15850 or MASS_RS19275 or MASS_RS10045 or MASS_RS14225 or MASS_RS08685
   MetaNetX MNXR63965

10. Hydrolysis of Glycyl-L-asparagine, EC 3.4.11.23
   Glycyl-L-asparagine + H2O <=> L-asparagine + Glycine  (cytoplasm)
   Genes: MASS_RS15850 or MASS_RS19275 or MASS_RS10045 or MASS_RS14225 or MASS_RS08685
   MetaNetX MNXR63971

11. Hydrolysis of Glycyl-L-aspartate, EC 3.4.11.23
   Glycyl-L-aspartate + H2O <=> L-aspartate + Glycine  (cytoplasm)
   Genes: MASS_RS15850 or MASS_RS19275 or MASS_RS10045 or MASS_RS14225 or MASS_RS08685
   MetaNetX MNXR63975

12. Hydrolysis of Glycyl-L-glutamine, EC 3.4.11.23
   Glycyl-L-glutamine + H2O <=> L-glutamine + Glycine  (cytoplasm)
   Genes: MASS_RS19275 or MASS_RS15850 or MASS_RS10045 or MASS_RS14225 or MASS_RS08685
   MetaNetX MNXR63972

13. Hydrolysis of Glycyl-L-glutamate, EC 3.4.11.23
   Glycyl-L-glutamate + H2O <=> L-glutamate + Glycine  (cytoplasm)
   Genes: MASS_RS15850 or MASS_RS19275 or MASS_RS10045 or MASS_RS14225 or MASS_RS08685
   MetaNetX MNXR63973

14. Hydrolysis of Glycylleucine, EC 3.4.11.2
   Glycylleucine + H2O <=> Glycine + L-leucine  (cytoplasm)
   Genes: MASS_RS19275 or MASS_RS15850 or MASS_RS10045 or MASS_RS14225 or MASS_RS08685
   MetaNetX MNXR100349

15. Hydrolysis of Glycylphenylalanine, EC 3.4.11.2
   Glycylphenylalanine + H2O <=> Glycine + L-phenylalanine  (cytoplasm)
   Genes: MASS_RS15850 or MASS_RS19275 or MASS_RS10045 or MASS_RS14225 or MASS_RS08685
   MetaNetX MNXR100357

16. Hydrolysis of Prolylglycine, EC 3.4.13.18
   Glycylproline + H2O <=> Glycine + L-proline  (cytoplasm)
   Genes: MASS_RS19275 or MASS_RS15850 or MASS_RS10045 or MASS_RS14225 or MASS_RS08685
   MetaNetX MNXR100360

17. Hydrolysis of Glycyl-L-tyrosine, EC 3.4.11.23
   Glycyl-L-tyrosine + H2O <=> Glycine + L-tyrosine  (cytoplasm)
   Genes: MASS_RS19275 or MASS_RS15850 or MASS_RS10045 or MASS_RS14225 or MASS_RS08685
   MetaNetX MNXR29607

18. Gly-Cys aminopeptidase
   Gly-Cys + H2O => L-cysteine + Glycine  (cytoplasm)
   Genes: MASS_RS19275 or MASS_RS15850 or MASS_RS10045 or MASS_RS14225 or MASS_RS08685
   MetaNetX MNXR29604